phosphopantothenate biosynthesis II in an organism or community that the file does not name
Subsystem of Mada85 (Talon-Jost/SynCom), a genome-scale metabolic model of an organism or community that the file does not name. It holds 3 reactions and 1 gene.

- ATP + Pantetheine -> H+ + ADP + Phosphopantetheine in the cytosol. ATP:pantothenate 4'-phosphotransferase (EC 2.7.1.33), encoded by gnl_DSMZ_unitig_0_quiver_consensus_2556723_2557622.
- ATP + N-Pantothenoylcysteine -> H+ + ADP + (R)-4'-Phosphopantothenoyl-L-cysteine in the cytosol. ATP:pantothenate 4'-phosphotransferase (EC 2.7.1.33), encoded by gnl_DSMZ_unitig_0_quiver_consensus_2556723_2557622.
- ATP + PAN -> H+ + ADP + 4-phosphopantothenate in the cytosol. ATP:pantothenate 4'-phosphotransferase (EC 2.7.1.33), encoded by gnl_DSMZ_unitig_0_quiver_consensus_2556723_2557622.